One subsystem of SRR9205560.asm1 (Gibbons-Lab/2021_microbiome_course_data), a genome-scale metabolic model of an organism or community that the file does not name: 6 reactions and 8 genes.
The model file names no subsystems; reactions are grouped by the subsystem or pathway that their identifiers have in BiGG, VMH, KEGG or MetaCyc, so a group may be only a fragment of its pathway.

reaction | equation | compartment | EC | gene rule | PMID
Acyl CoA dehydrogenase  decanoyl CoA | Decanoyl CoA + NAD+ ⇌ Trans-Dec-2-enoyl-CoA + H+ + NADH | cytosol | 1.3.99.3 | k141_15_24 | -
Acyl CoA dehydrogenase  dodecanoyl CoA | Dodecanoyl CoA n C120CoA + NAD+ ⇌ H+ + NADH + Trans Dodec 2 enoyl CoA | cytosol | - | k141_15_24 | -
3 hydroxyacyl CoA dehydratase  3 hydroxydodecanoyl CoA | (S)-3-Hydroxydodecanoyl-CoA ⇌ H2O + Trans Dodec 2 enoyl CoA | cytosol | 4.2.1.17, 4.2.1.74 | k141_142_39 | -
Acyl-CoA dehydrogenase (hexadecanoyl-CoA) | NAD+ + Palmitoyl-CoA (n-C16:0CoA) ⇌ H+ + Trans-Hexadec-2-enoyl-CoA + NADH | cytosol | - | k141_15_24 | -
3 hydroxyacyl CoA dehydratase  3 hydroxybutanoyl CoA | S 3 Hydroxybutyryl CoA ⇌ Crotonoyl-CoA + H2O | cytosol | 4.2.1.150, 4.2.1.17, 4.2.1.55 | k141_142_39 | -
B-ketoacyl synthetase (n-C14:0) | Acetyl-CoA + 17 H+ + 6 Malonyl CoA + 12 NADPH → 6 CO2 + 7 CoA + 5 H2O + 12 NADP+ + Tetradecanoate (n-C14:0) | cytosol | 2.3.1.41 | (k141_125_10 and k141_125_433 and k141_190_147 and k141_61_53) or (k141_108_68 and k141_125_10 and k141_125_433 and k141_61_53 and k141_63_327) | -

Genes: k141_15_24, k141_142_39, k141_125_10, k141_125_433, k141_190_147, k141_61_53, k141_108_68, k141_63_327

Subsystem: Lipids